MG1655_limonene (neilswainston/subliminal): Exchange and demand reactions
Organism: Escherichia coli str. K-12 substr. MG1655
304 reactions.

Boundary reactions, extracellular space, leaves the system: (R)-Propane-1,2-diol; (S)-Propane-1,2-diol; 1,4-alpha-D-glucan; 1,5-Diaminopentane; 2',3'-Cyclic AMP; 2',3'-Cyclic CMP; 2',3'-Cyclic GMP; 2',3'-Cyclic UMP; 2,3-diaminopropionate; Meso-2,6-Diaminoheptanedioate; 2-Dehydro-3-deoxy-D-gluconate; 3,4-Dihydroxyphenylacetaldehyde; 3'-AMP; 3'-cmp; 3'-GMP; 3-hydroxycinnamic acid; 3-(3-hydroxy-phenyl)propionate; 3'-UMP; 4-Aminobutanoate; 4-Hydroxyphenylacetaldehyde; 5-Dehydro-D-gluconate; L-alanine-D-glutamate-meso-2,6-diaminoheptanedioate-D-alanine; L-alanine-D-glutamate-meso-2,6-diaminoheptanedioate; Acetate; Acetoacetate; Acetaldehyde; N-Acetyl-D-galactosamine 1-phosphate; N-Acetyl-D-galactosamine; N-Acetyl-D-glucosamine 1-phosphate; N-Acetyl-D-glucosamine; N-Acetyl-D-mannosamine; N-Acetylmuramate; N-Acetylneuraminate; 4-Amino-4-deoxy-L-arabinose modified core oligosaccharide lipid A; O-Acetyl-L-serine; Adenine; Adenosine; Adenosylcobalamin; Silver; Agmatine; 2-Oxoglutarate; Beta-Alanine; D-Alanine; L-Alanine; D-Alanyl-D-alanine; D-Allose; Allantoin; AMP; N-Acetyl-D-glucosamine(anhydrous)N-Acetylmuramic acid; L-Arabinose; Aerobactin minus Fe3; Aerobactin; L-Arginine; L-Ascorbate; L-Asparagine; Arsenite; L-Aspartate; Butyrate (n-C4:0); Butanesulfonate; Cobinamide; Cadmium; Cys-Gly; Choline; Citrate; CMP; Core oligosaccharide lipid A; Coprogen; Coprogen unloaded (no Fe(III)); L-Carnitine; Cytosine; Cu+; Hydrogen cyanide; Cyanate; D-Cysteine; L-Cysteine; Cytidine; Deoxyadenosine; DAMP; Decanoate (n-C10:0); DCMP; Deoxycytidine; Dodecanoate (n-C12:0); DGMP; Deoxyguanosine; Dihydroxyacetone; DIMP; Deoxyinosine; Dimethyl sulfide; Dimethyl sulfoxide; Dopamine; DTMP; DUMP; Deoxyuridine; (enterobacterial common antigen)x4 core oligosaccharide lipid A; Phosphoethanolamine KDO(2)-lipid (A); Enterochelin; Ethanolamine; Ethanesulfonate; Ethanol; D-Fructose 6-phosphate; Formaldehyde; Fe(III)dicitrate; Ferric 2,3-dihydroxybenzoylserine; Fe(III)hydroxamate; Fe(III)hydoxamate, unloaded; Ferrichrome; Ferrichrome minus Fe(III); Fe-enterobactin; Ferroxamine; Ferroxamine minus Fe(3); Formate; D-Fructose; Fructoselysine; D-Fructuronate; L-Fucose; Fumarate; D-Glucose 1-phosphate; Sn-Glycero-3-phosphocholine; Sn-Glycero-3-phosphoethanolamine; Glycerophosphoglycerol; Sn-Glycero-3-phospho-1-inositol; Glycerophosphoserine; D-Glucose 6-phosphate; Alpha-D-Galactose 1-phosphate; D-Galactose; Beta D-Galactose; D-Galactarate; D-Galactonate; L-Galactonate; Galactitol; D-Galacturonate; D-Glucosamine 6-phosphate; D-Glucosamine; Gamma-butyrobetaine; GDP; D-Gluconate; D-Glucarate; D-Glucuronate 1-phosphate; D-Glucuronate; L-Glutamine; L-Glutamate; Glycine; D-Glyceraldehyde; Glycine betaine; Glycerol 2-phosphate; Glycerol 3-phosphate; Glycerol; (R)-Glycerate; Glycolate; GMP.

Boundary reactions, extracellular space, leaves the system: Guanosine; Oxidized glutathione; Reduced glutathione; GTP; Guanine; H2; Hydrogen peroxide; Hydrogen sulfide; Hepta-acylated core oligosaccharide lipid A (E. coli); Hepta-acylated KDO(2)-lipid (A); Hexadecanoate (n-C16:0); Hexadecenoate (n-C16:1); Hg2+; L-Histidine; L-Homoserine; Hexanoate (n-C6:0); Hypoxanthine; L-Idonate; L-Isoleucine; IMP; Indole; Myo-Inositol; Inosine; Isethionic acid; KDO(2)-lipid IV(A); D-Lactate; L-Lactate; Lactose; L-Leucine; KDO(2)-lipid (A); Cold adapted KDO(2)-lipid (A); L-Lysine; L-Lyxose; D-Malate; L-Malate; Maltose; Maltohexaose; Maltopentaose; Maltotriose; Maltotetraose; D-Mannose 6-phosphate; D-Mannose; 2(alpha-D-Mannosyl)-D-glycerate; Melibiose; D-Methionine; L-Methionine; L-methionine-R-sulfoxide; L-Methionine Sulfoxide; Myo-Inositol hexakisphosphate; S-Methyl-L-methionine; D-Mannitol; Methanesulfonate; Nitrous oxide; Nicotinate; Nickel; NMN; Nitrite; Nitrate; Nitric oxide; (O16 antigen)x4 core oligosaccharide lipid A; Superoxide anion; Octadecanoate (n-C18:0); Octadecenoate (n-C18:1); Octanoate (n-C8:0); Ornithine; Orotate; Phenylacetaldehyde; Phenethylamine; L-Phenylalanine; Protoheme; (R)-Pantothenate; Propionate (n-C3:0); Propanal; Phenylpropanoate; Phosphonate; L-Proline; L-Prolinylglycine; Psicoselysine; O-Phospho-L-serine; Putrescine; Pyruvate; Alpha-D-Ribose 5-phosphate; D-Ribose; L-Rhamnose; D-Sorbitol; D-Serine; L-Serine; Shikimate; Sulfur dioxide; Sulfite; Spermidine; Succinate; Sucrose; Sulfoacetate; L-tartrate; Taurine; Thiocyanate; Thiamin; L-Threonine; L-Threonine O-3-phosphate; Thymine; Thymidine; Trimethylamine; Trimethylamine N-oxide; Trehalose; L-Tryptophan; Thiosulfate; Tetradecanoate (n-C14:0); Tetradecenoate (n-C14:1); Tyramine; L-Tyrosine; Phosphotyrosine; UDP-N-acetyl-D-glucosamine; UDP-N-acetyl-D-galactosamine; UDPglucose; UDPgalactose; UDP-D-glucuronate; UMP; Uracil; Urea; Uridine; L-Valine; Xanthine; Xanthosine 5'-phosphate; Xanthosine; D-Xylose; L-Xylulose.

Boundary reactions, extracellular space, both ways: Calcium; Cob(I)alamin; Chloride; CO2; Co2+; Cu2+; Fe2+; Fe3+; D-Glucose; H2O; H+; Potassium; Magnesium; Mn2+; Molybdate; Sodium; Ammonium; O2; Phosphate; Sulfate; Tungstate; Zinc.

Boundary reactions, cytosol, closed by default: (S)-3-hydroxy-3-methylglutaryl-CoA; (R)-5-diphosphomevalonate; (R)-mevalonate; (R)-5-phosphomevalonate.

Boundary reactions, cytosol, both ways: (4R)-limonene.